A KEGG organism pathway
Organism: Campylobacter lari CCUG 22395 (Prokaryotes > Bacteria > Campylobacterota > Campylobacter)
Derived from the reference map by orthology, which does not show that the pathway is active here.

## Reaction sequence 1 (genes listed for only part of it)
(1) Tetrahydrofolate <=> 5,10-Methylenetetrahydrofolate. 5,10-Methylenetetrahydrofolate + Glycine + H2O <=> Tetrahydrofolate + L-Serine (R00945, EC 2.1.2.1). Catalysed by glycine hydroxymethyltransferase: glyA (UPTC4110_0492).
(2) 5,10-Methylenetetrahydrofolate <=> 5,10-Methenyltetrahydrofolate. 5,10-Methylenetetrahydrofolate + NADP+ <=> 5,10-Methenyltetrahydrofolate + NADPH (R01220, EC 1.5.1.5). Catalysed by methylenetetrahydrofolate dehydrogenase (NADP+) / methenyltetrahydrofolate cyclohydrolase: folD (UPTC4110_0590).
(3) 5,10-Methenyltetrahydrofolate <=> 10-Formyltetrahydrofolate. 5,10-Methenyltetrahydrofolate + H2O <=> 10-Formyltetrahydrofolate + H+ (R01655, EC 3.5.4.9). Catalysed by methylenetetrahydrofolate dehydrogenase (NADP+) / methenyltetrahydrofolate cyclohydrolase: folD.
(4) 10-Formyltetrahydrofolate <=> Tetrahydrofolate. Reaction R00943. No gene is listed for this step.

## Further reactions
- L-Methionine => S-Adenosyl-L-methionine. Orthophosphate + Diphosphate + S-Adenosyl-L-methionine <=> ATP + L-Methionine + H2O (R00177, EC 2.5.1.6). Catalysed by S-adenosylmethionine synthetase: metK (UPTC4110_1029).
- 5,10-Methylenetetrahydrofolate <=> Tetrahydrofolate. 5,10-Methylenetetrahydrofolate + dUMP + NADPH + H+ <=> Tetrahydrofolate + dTMP + NADP+ (R06613, EC 2.1.1.148). Catalysed by thymidylate synthase (FAD): thyX (UPTC4110_0014).
- Folinic acid => 5,10-Methenyltetrahydrofolate. ATP + Folinic acid + H+ <=> ADP + Orthophosphate + 5,10-Methenyltetrahydrofolate (R02301, EC 6.3.3.2). Catalysed by 5-formyltetrahydrofolate cyclo-ligase: UPTC4110_1200.
- 5,10-Methenyltetrahydrofolate => Tetrahydrofolate. 5'-Phosphoribosylglycinamide + 5,10-Methenyltetrahydrofolate + H2O <=> 5'-Phosphoribosyl-N-formylglycinamide + Tetrahydrofolate (R04326, EC 2.1.2.2). Catalysed by phosphoribosylglycinamide formyltransferase 1: purN (UPTC4110_1444).
- 10-Formyltetrahydrofolate => Tetrahydrofolate. 10-Formyltetrahydrofolate + H2O <=> Formate + Tetrahydrofolate (R00944, EC 3.5.1.10). Catalysed by formyltetrahydrofolate deformylase: purU (UPTC4110_0985).
- 10-Formyltetrahydrofolate <=> Tetrahydrofolate. 10-Formyltetrahydrofolate + 5'-Phosphoribosylglycinamide <=> Tetrahydrofolate + 5'-Phosphoribosyl-N-formylglycinamide (R04325, EC 2.1.2.2). Catalysed by phosphoribosylglycinamide formyltransferase 1: purN.
- 10-Formyltetrahydrofolate <=> Tetrahydrofolate. 10-Formyltetrahydrofolate + 1-(5'-Phosphoribosyl)-5-amino-4-imidazolecarboxamide <=> Tetrahydrofolate + 1-(5'-Phosphoribosyl)-5-formamido-4-imidazolecarboxamide (R04560, EC 2.1.2.3). Catalysed by phosphoribosylaminoimidazolecarboxamide formyltransferase / IMP cyclohydrolase: purH (UPTC4110_0551).

The pathway described above: One carbon pool by folate - Campylobacter lari CCUG 22395
KEGG pathway clq00670
Class: Metabolism > Metabolism of cofactors and vitamins
